Cardiolipin Biosynthesis CL(i-13:0/14:0/a-17:0/a-21:0) (SMP0310616)

Organism: Mus musculus
Category: Metabolite Pathway / Metabolic

Description
Cardiolipin (CL) is an important component of the inner mitochondrial membrane where it constitutes about 20% of the total lipid composition. It is essential for the optimal function of numerous enzymes that are involved in mitochondrial energy metabolism (Wikipedia). Cardiolipin biosynthesis occurs mainly in the mitochondria, but there also exists an alternative synthesis route for CDP-diacylglycerol that takes place in the endoplasmic reticulum. This second route may supplement this pathway. All membrane-localized enzymes are coloured dark green in the image. First, dihydroxyacetone phosphate (or glycerone phosphate) from glycolysis is used by the cytosolic enzyme glycerol-3-phosphate dehydrogenase [NAD(+)] to synthesize sn-glycerol 3-phosphate. Second, the mitochondrial outer membrane enzyme glycerol-3-phosphate acyltransferase esterifies an acyl-group to the sn-1 position of sn-glycerol 3-phosphate to form 1-acyl-sn-glycerol 3-phosphate (lysophosphatidic acid or LPA). Third, the enzyme 1-acyl-sn-glycerol-3-phosphate acyltransferase converts LPA into phosphatidic acid (PA or 1,2-diacyl-sn-glycerol 3-phosphate) by esterifying an acyl-group to the sn-2 position of the glycerol backbone. PA is then transferred to the inner mitochondrial membrane to continue cardiolipin synthesis. Fourth, magnesium-dependent phosphatidate cytidylyltransferase catalyzes the conversion of PA into CDP-diacylglycerol. Fifth, CDP-diacylglycerol--glycerol-3-phosphate 3-phosphatidyltransferase synthesizes phosphatidylglycerophosphate (PGP). Sixth, phosphatidylglycerophosphatase and protein-tyrosine phosphatase dephosphorylates PGP to form phosphatidylglycerol (PG). Last, cardiolipin synthase catalyzes the synthesis of cardiolipin by transferring a phosphatidyl group from a second CDP-diacylglycerol to PG. It requires a divalent metal cation cofactor.

References
PMID 3027100, PMID 3755721, PMID 3015943, PMID 1721057, PMID 16682971, PMID 16141072